One subsystem of 28091.9 (emmamglass/ProbioticsAndWomensHealth), a genome-scale metabolic model of Neisseria weaveri: 6 reactions and 11 genes.
The model file names no subsystems; reactions are grouped by the subsystem or pathway that their identifiers have in BiGG, VMH, KEGG or MetaCyc, so a group may be only a fragment of its pathway.
Identifiers like halk:CUU95_12670 are KEGG genes, often of other species, which seem to stand in for this genome's matching genes.

1. Udp-N-Acetylmuramoyl-L-Alanyl-D-Glutamyl-L-Lysine:Alanyl-D-Alanine Ligase (Adp-Forming), EC 6.3.2.10
   UDP-N-acetylmuramoyl-L-alanyl-D-glutamyl-L-lysine + ATP + Ala-Ala <-> UDP-N-acetylmuramoyl-L-alanyl-D-glutamyl-L-lysyl-D-alanyl-D-alanine + ADP + Phosphate + H+  (cytosol)
   Genes: halk:CUU95_12670 or nwe:SAMEA3174300_1592 or hmo:HM1_1592 or net:Neut_0907

2. Undecaprenyl-diphosphate phosphohydrolase, EC 3.6.1.27
   Bactoprenyl diphosphate + H2O -> Phosphate + 2 H+ + Undecaprenylphosphate  (cytosol)
   Genes: psed:DM292_00360 or ocd:FHY55_14775 or tmai:FVE67_06405 or nwe:SAMEA3174300_0173

3. Udpmurac(Oyl-L-Ala-D-Gamma-Glu-L-Lys-D-Ala-D-Ala):Undecaprenyl-Phosphate Phospho-N-Acetylmuramoyl-Pentapeptide-Transferase, EC 2.7.8.13
   UDPMurAc(oyl-L-Ala-D-gamma-Glu-L-Lys-D-Ala-D-Ala) + Undecaprenylphosphate <-> MurAc(oyl-L-Ala-D-gamma-Glu-L-Lys-D-Ala-D-Ala)-diphospho- undecaprenol + UMP  (cytosol)
   Genes: nwe:SAMEA3174300_1590

4. Udp-N-Acetylmuramoyl-L-Alanyl-Gamma-D-Glutamyl-Meso-2,6-Diaminopimeloyl-D-Alanyl-D-Alanine:Undecaprenyl-Phosphate Phospho-N-Acetylmuramoyl-Pentapeptide-Transferase, EC 2.7.8.13
   Undecaprenylphosphate + UDP-N-acetylmuramoyl-L-alanyl-D-glutamyl-6-carboxy-L-lysyl-D-alanyl- D-alanine <-> UMP + Undecaprenyl-diphospho-N-acetylmuramoyl-L-alanyl-D-glutamyl-meso-2-6-diaminopimeloyl-D-alanyl-D-alanine  (cytosol)
   Genes: nwe:SAMEA3174300_1590

5. Udp-N-Acetyl-D-Glucosamine:Undecaprenyl-Diphospho-N-Acetylmuramoyl-L-Alanyl-Gamma-D-Glutamyl-Meso-2,6-Diaminopimeloyl-D-Alanyl-D-Alanine 4-Beta-N-Acetylglucosaminlytransferase, EC 2.4.1.227
   Undecaprenyl-diphospho-N-acetylmuramoyl-L-alanyl-D-glutamyl-meso-2-6-diaminopimeloyl-D-alanyl-D-alanine + UDP-N-acetylglucosamine <-> Undecaprenyl-diphospho-N-acetylmuramoyl--N-acetylglucosamine-L-ala-D-glu-meso-2-6-diaminopimeloyl-D-ala-D-ala + UDP  (cytosol)
   Genes: lxy:O159_16300 or nwe:SAMEA3174300_1586

6. Udp-N-Acetyl-D-Glucosamine:N-Acetyl-Alpha-D-Muramyl(Oyl-L-Ala-Gamma-D-Glu-L-Lys-D-Ala-D-Ala)-Diphosphoundecaprenol 4-Beta-N-Acetylglucosaminlytransferase, EC 2.4.1.227
   MurAc(oyl-L-Ala-D-gamma-Glu-L-Lys-D-Ala-D-Ala)-diphospho- undecaprenol + UDP-N-acetylglucosamine <-> Undecaprenyl-diphospho-N-acetylmuramoyl-(N-acetylglucosamine)-L-alanyl-gamma-D-glutamyl-L-lysyl-D-alanyl-D-alanine + UDP  (cytosol)
   Genes: lxy:O159_16300 or nwe:SAMEA3174300_1586

Genes: lxy:O159_16300, nwe:SAMEA3174300_1586, halk:CUU95_12670, nwe:SAMEA3174300_1592, hmo:HM1_1592, net:Neut_0907, psed:DM292_00360, ocd:FHY55_14775, tmai:FVE67_06405, nwe:SAMEA3174300_0173, nwe:SAMEA3174300_1590

Subsystem: Peptidoglycan biosynthesis